beta-Alanine metabolism - Prosthecochloris sp. SCSIO W1101
KEGG pathway prow00410
Organism: Prosthecochloris sp. SCSIO W1101 (Prokaryotes > Bacteria > Chlorobiota > Prosthecochloris)
Derived from the reference map by orthology, which does not show that the pathway is active here.
Class: Metabolism > Metabolism of other amino acids

## Reactions
- beta-Alanine => Pantothenate. ATP + (R)-Pantoate + beta-Alanine <=> AMP + Diphosphate + Pantothenate (R02473, EC 6.3.2.1). Catalysed by pantoate--beta-alanine ligase: panC (OO006_11055).
- L-Aspartate => beta-Alanine. L-Aspartate <=> beta-Alanine + CO2 (R00489, EC 4.1.1.11). Catalysed by aspartate 1-decarboxylase: OO006_12105.
- 3-Aminopropanal => beta-Alanine. 3-Aminopropanal + NAD+ + H2O <=> beta-Alanine + NADH + H+ (R00904, EC 1.2.1.3). Catalysed by aldehyde dehydrogenase (NAD+): OO006_11845.
- 4-Aminobutyraldehyde => 4-Aminobutanoate. 4-Aminobutyraldehyde + NAD+ + H2O <=> 4-Aminobutanoate + NADH + H+ (R02549, EC 1.2.1.3). Catalysed by aldehyde dehydrogenase (NAD+): OO006_11845.
